Cardiolipin Biosynthesis CL(i-13:0/i-19:0/i-20:0/a-17:0) (SMP0059433, PW060372)

Organism: Homo sapiens
Category: Disease

Description
Cardiolipin (CL) is an important component of the inner mitochondrial membrane where it constitutes about 20% of the total lipid composition. It is essential for the optimal function of numerous enzymes that are involved in mitochondrial energy metabolism. (Wikipedia) Cardiolipin biosynthesis occurs mainly in the mitochondria, but there also exists an alternative synthesis route for CDP-diacylglycerol that takes place in the endoplasmic reticulum. This second route may supplement this pathway. All membrane-localized enzymes are coloured dark green in the image. First, dihydroxyacetone phosphate (or glycerone phosphate) from glycolysis is used by the cytosolic enzyme glycerol-3-phosphate dehydrogenase [NAD(+)] to synthesize sn-glycerol 3-phosphate. Second, the mitochondrial outer membrane enzyme glycerol-3-phosphate acyltransferase esterifies an acyl-group to the sn-1 position of sn-glycerol 3-phosphate to form 1-acyl-sn-glycerol 3-phosphate (lysophosphatidic acid or LPA). Third, the enzyme 1-acyl-sn-glycerol-3-phosphate acyltransferase converts LPA into phosphatidic acid (PA or 1,2-diacyl-sn-glycerol 3-phosphate) by esterifying an acyl-group to the sn-2 position of the glycerol backbone. PA is then transferred to the inner mitochondrial membrane to continue cardiolipin synthesis. Fourth, magnesium-dependent phosphatidate cytidylyltransferase catalyzes the conversion of PA into CDP-diacylglycerol. Fifth, CDP-diacylglycerol--glycerol-3-phosphate 3-phosphatidyltransferase synthesizes phosphatidylglycerophosphate (PGP). Sixth, phosphatidylglycerophosphatase and protein-tyrosine phosphatase dephosphorylates PGP to form phosphatidylglycerol (PG). Last, cardiolipin synthase catalyzes the synthesis of cardiolipin by transferring a phosphatidyl group from a second CDP-diacylglycerol to PG. It requires a divalent metal cation cofactor. Newly synthesized cardiolipins undergo remodeling, a process carried out by the enzyme tafazzin. A mutated tafazzin gene disrupts this post-synthetic remodeling and causes Barth syndrome (BTHS), an X-linked human disease (PMID: 16973164). BTHS patients seem to lack acyl specificity and consequently, many potential cardiolipin species can exist (PMID: 16226238).

Proteins
Phosphatidate cytidylyltransferase 2 (CDS2, O95674); Cardiolipin synthase (CRLS1, Q9UJA2); CDP-diacylglycerol--glycerol-3-phosphate 3-phosphatidyltransferase, mitochondrial (PGS1, Q32NB8); Glycerol-3-phosphate acyltransferase 1, mitochondrial (GPAM, Q9HCL2); Glycerol-3-phosphate dehydrogenase [NAD(+)], cytoplasmic (GPD1, P21695); Phosphatidylglycerophosphatase and protein-tyrosine phosphatase 1 (PTPMT1, Q8WUK0); 1-acyl-sn-glycerol-3-phosphate acyltransferase epsilon (AGPAT5, Q9NUQ2)

Metabolites
CDP-DG(i-13:0/i-19:0); CDP-DG(i-20:0/a-17:0); CL(i-13:0/i-19:0/i-20:0/a-17:0); Coenzyme A; Cytidine monophosphate; Cytidine triphosphate; Dihydroxyacetone phosphate; Glycerol 3-phosphate; Hydrogen Ion; Isononadecanoyl-CoA; Isotridecanoyl-CoA; LPA(i-13:0/0:0); NAD; NADH; PA(i-13:0/i-19:0); PG(i-13:0/i-19:0); PGP(i-13:0/i-19:0); Phosphate; Pyrophosphate; Water

Steps
1. NADH + Dihydroxyacetone phosphate + Hydrogen Ion => NAD + Glycerol 3-phosphate; enzyme: Glycerol-3-phosphate dehydrogenase [NAD(+)], cytoplasmic (GPD1)
2. Isotridecanoyl-CoA + Glycerol 3-phosphate => Coenzyme A + LPA(i-13:0/0:0); enzyme: Glycerol-3-phosphate acyltransferase 1, mitochondrial (GPAM)
3. LPA(i-13:0/0:0) + Isononadecanoyl-CoA => Coenzyme A + PA(i-13:0/i-19:0); enzyme: 1-acyl-sn-glycerol-3-phosphate acyltransferase epsilon (AGPAT5)
4. Cytidine triphosphate + PA(i-13:0/i-19:0) => CDP-DG(i-13:0/i-19:0) + Pyrophosphate; enzyme: Phosphatidate cytidylyltransferase 2 (CDS2); EC 2.7.7.41
5. CDP-DG(i-13:0/i-19:0) + Glycerol 3-phosphate => PGP(i-13:0/i-19:0) + Cytidine monophosphate; enzyme: CDP-diacylglycerol--glycerol-3-phosphate 3-phosphatidyltransferase, mitochondrial (PGS1); EC 2.7.8.5
6. PGP(i-13:0/i-19:0) + Water => PG(i-13:0/i-19:0) + Phosphate; enzyme: Phosphatidylglycerophosphatase and protein-tyrosine phosphatase 1 (PTPMT1)
7. CDP-DG(i-20:0/a-17:0) + PG(i-13:0/i-19:0) => Cytidine monophosphate + CL(i-13:0/i-19:0/i-20:0/a-17:0); enzyme: Cardiolipin synthase (CRLS1)

Linked pathways
Glycolysis via Dihydroxyacetone phosphate

References
PMID 16678169, PMID 21173190, PMID 22409430, PMID 18238778, PMID 16460752, PMID 24549054, PMID 7772607, PMID 14702039, PMID 17974005